Pyruvate Alanine Serine Interconversions in Photobacterium profundum SS9
Subsystem of Photobacterium_profundum_SS9_SEED_model (yw595/SEED), a genome-scale metabolic model of Photobacterium profundum SS9. It holds 4 reactions and 7 genes.

- H2O + NAD + L-Alanine <=> NADH + NH3 + Pyruvate + H+ in the cytosol. L-Alanine:NAD+ oxidoreductase (deaminating) (EC 1.4.1.1), encoded by (peg.3399) or (peg.4466) or (peg.5269).
- L-Alanine + Glyoxalate <=> Pyruvate + Glycine in the cytosol. L-Alanine:glyoxylate aminotransferase (EC 2.6.1.44), encoded by peg.5505.
- D-Serine => NH3 + Pyruvate in the cytosol. D-serine ammonia-lyase (EC 4.3.1.18), encoded by peg.1512.
- L-Serine => NH3 + Pyruvate in the cytosol. L-serine ammonia-lyase (EC 4.3.1.15), encoded by (peg.333) or (peg.4682).

Genes: peg.3399, peg.4466, peg.5269, peg.1512, peg.333, peg.4682, peg.5505